AGORA 1.03 Prevotella disiens FB035-09AN: Fructose and mannose metabolism
Organism: Prevotella disiens FB035-09AN
10 reactions and 13 genes.

1. D-Fructose 1-Phosphate D-Glyceraldehyde-3-Phosphate-Lyase (FBA2), EC 4.1.2.13
   D-Fructose 1-phosphate <-> Dihydroxyacetone phosphate + D-Glyceraldehyde  (cytosol)
   Genes: g.3459.peg.1370

2. Triokinase (TRIOK), EC 2.7.1.28
   ATP + D-Glyceraldehyde -> ADP + Glyceraldehyde 3-phosphate + H+  (cytosol)
   Genes: g.3459.peg.1108

3. Mannose-1-Phosphate Guanylyltransferase (GDP) (MAN1PT2), EC 2.7.7.22
   GDP + H+ + D-Mannose 1-phosphate -> GDP-alpha-D-mannose(2-) + phosphate  (cytosol)
   Genes: ((g.3459.peg.536 or g.3459.peg.243)) or ((g.3459.peg.243 or g.3459.peg.536))

4. GDP-D-Mannose Dehydratase (GMAND), EC 4.2.1.47
   GDP-alpha-D-mannose(2-) -> GDP-4-dehydro-6-deoxy-alpha-D-mannose(2-) + H2O  (cytosol)
   Genes: g.3459.peg.519

5. GDP-L-Fucose Synthase (GFUCS), EC 1.1.1.271
   GDP-4-dehydro-6-deoxy-alpha-D-mannose(2-) + H+ + NADPH -> GDP-L-fucose(2-) + NADP+  (cytosol)
   Genes: g.3459.peg.1724

6. Phosphomannomutase (PMANM), EC 5.4.2.8
   D-Mannose 1-phosphate <-> D-Mannose 6-phosphate  (cytosol)
   Genes: g.3459.peg.491 or g.3459.peg.1260

7. Mannose-6-Phosphate Isomerase (MAN6PI), EC 5.3.1.8
   D-Mannose 6-phosphate <-> D-Fructose 6-phosphate  (cytosol)
   Genes: g.3459.peg.246

8. UTP:D-Fructose-6-Phosphate 1-Phosphotransferase (r0191)
   D-Fructose 6-phosphate + UTP -> D-Fructose 1,6-bisphosphate + H+ + UDP  (cytosol)
   Genes: g.3459.peg.1455 or g.3459.peg.1339

9. xylose isomerase (XYLI2), EC 5.3.1.5
   D-glucose <-> D-Fructose  (cytosol)
   Genes: g.3459.peg.1346

10. Hexokinase (D-Fructose:ATP) (HEX7), EC 2.7.1.1, 2.7.1.4
   ATP + D-Fructose -> ADP + D-Fructose 6-phosphate + H+  (cytosol)
   Genes: g.3459.peg.2500